Cardiolipin Biosynthesis CL(15:0/16:0/19:0/a-21:0) (PW280919)

Organism: Mus musculus
Category: Metabolic
Propagated by homology from PW206436

Description:
Cardiolipin (CL) is an important component of the inner mitochondrial membrane where it constitutes about 20% of the total lipid composition. It is essential for the optimal function of numerous enzymes that are involved in mitochondrial energy metabolism (Wikipedia). Cardiolipin biosynthesis occurs mainly in the mitochondria, but there also exists an alternative synthesis route for CDP-diacylglycerol that takes place in the endoplasmic reticulum. This second route may supplement this pathway. All membrane-localized enzymes are coloured dark green in the image. First, dihydroxyacetone phosphate (or glycerone phosphate) from glycolysis is used by the cytosolic enzyme glycerol-3-phosphate dehydrogenase [NAD(+)] to synthesize sn-glycerol 3-phosphate. Second, the mitochondrial outer membrane enzyme glycerol-3-phosphate acyltransferase esterifies an acyl-group to the sn-1 position of sn-glycerol 3-phosphate to form 1-acyl-sn-glycerol 3-phosphate (lysophosphatidic acid or LPA). Third, the enzyme 1-acyl-sn-glycerol-3-phosphate acyltransferase converts LPA into phosphatidic acid (PA or 1,2-diacyl-sn-glycerol 3-phosphate) by esterifying an acyl-group to the sn-2 position of the glycerol backbone. PA is then transferred to the inner mitochondrial membrane to continue cardiolipin synthesis. Fourth, magnesium-dependent phosphatidate cytidylyltransferase catalyzes the conversion of PA into CDP-diacylglycerol. Fifth, CDP-diacylglycerol--glycerol-3-phosphate 3-phosphatidyltransferase synthesizes phosphatidylglycerophosphate (PGP). Sixth, phosphatidylglycerophosphatase and protein-tyrosine phosphatase dephosphorylates PGP to form phosphatidylglycerol (PG). Last, cardiolipin synthase catalyzes the synthesis of cardiolipin by transferring a phosphatidyl group from a second CDP-diacylglycerol to PG. It requires a divalent metal cation cofactor.